Reactions with no subsystem in an organism or community that the file does not name
Subsystem of bin3.mdl (vicru93/Community-scale-metabolic-modelling-in-AD), a genome-scale metabolic model of an organism or community that the file does not name. It holds 85 reactions and 130 genes.

- ATP + CoA + fa6 => PPi + AMP + fa6coa in the cytosol. FACOAL160(ISO) (EC 6.2.1.3), encoded by bin3_IDBA_re-assembly_contigs.fa_assembly.RAST.CDS.1755 and bin3_IDBA_re-assembly_contigs.fa_assembly.RAST.CDS.269_mRNA and bin3_IDBA_re-assembly_contigs.fa_assembly.RAST.CDS.1592_mRNA and bin3_IDBA_re-assembly_contigs.fa_assembly.RAST.CDS.1592 and bin3_IDBA_re-assembly_contigs.fa_assembly.RAST.CDS.1755_mRNA and bin3_IDBA_re-assembly_contigs.fa_assembly.RAST.CDS.1257 and bin3_IDBA_re-assembly_contigs.fa_assembly.RAST.CDS.1257_mRNA and bin3_IDBA_re-assembly_contigs.fa_assembly.RAST.CDS.601 and bin3_IDBA_re-assembly_contigs.fa_assembly.RAST.CDS.601_mRNA and bin3_IDBA_re-assembly_contigs.fa_assembly.RAST.CDS.269. MetaNetX MNXR134818.
- CoA + Myristoyl-ACP <=> Myristoyl-CoA + ACP in the cytosol. [Acyl-carrier-protein] acetyltransferase, encoded by bin3_IDBA_re-assembly_contigs.fa_assembly.RAST.CDS.1279_mRNA and bin3_IDBA_re-assembly_contigs.fa_assembly.RAST.CDS.1279. MetaNetX MNXR123649.
- 0.0121667 DNA + 0.544167 Protein + 0.191167 mRNA + 0.00160004 CoA + 0.00160004 ACP + 0.00160004 NAD + 0.00160004 NADP + 0.00160004 K+ + 0.00160004 Mg + 0.00160004 fe3 + 0.00160004 Ca2+ + 0.00160004 Cl- + 0.00160004 Co2+ + 0.00160004 Cu2+ + 0.00160004 FAD + 0.00160004 Fe2+ + 0.00160004 Mn2+ + 0.00160004 Sulfate + 0.00160004 Zn2+ + 0.00160004 Pyridoxal phosphate + 0.00160004 Riboflavin + 0.00160004 S-Adenosyl-L-methionine + 0.00160004 10-Formyltetrahydrofolate + 0.00160004 Tetrahydrofolate + 0.00160004 5-Methyltetrahydrofolate + 0.00160004 GSH + 0.00160004 Heme + 0.00160004 Siroheme + 0.00160004 Spermidine + 0.00160004 Putrescine + 0.00160004 TPP + 0.00160004 Ubiquinone-8 + 0.00160004 2-Demethylmenaquinone 8 + 0.00160004 Menaquinone 8 + 0.00160004 Calomide + 0.0248035 Stearoylcardiolipin (B. subtilis) + 0.0248035 Phosphatidylglycerol dioctadecanoyl + 0.0248035 phosphatidylethanolamine dioctadecanoyl + 0.0320793 Lauroyl-KDO2-lipid IV(A) + 0.0320793 Bactoprenyl diphosphate + 0.0320793 Peptidoglycan polymer (n subunits) + 40 ATP + 40 H2O => 0.00160004 apo-ACP + 39.9984 Phosphate + 0.00160004 Dimethylbenzimidazole + 0.00160004 Cobinamide + 0.0320793 Peptidoglycan polymer (n-1 subunits) + 40 ADP + 40 H+ + Biomass in the cytosol. GramNegativeBiomass, no gene assigned.
- Undecaprenyl-diphospho-N-acetylmuramoyl--N-acetylglucosamine-L-ala-D-glu-meso-2-6-diaminopimeloyl-D-ala-D-ala + Peptidoglycan polymer (n-1 subunits) => Bactoprenyl diphosphate + Peptidoglycan polymer (n subunits) in the cytosol. Peptidoglycan subunit synthesis, no gene assigned. MetaNetX MNXR136199.
- ATP + L-Glutamate + 10-Formyltetrahydrofolate => ADP + Phosphate + H+ + 10-Formyl-THF-L-glutamate in the cytosol. 10-Formyltetrahydrofolate:L-glutamate ligase (ADP-forming) (EC 6.3.2.17, 6.3.2.12), encoded by bin3_IDBA_re-assembly_contigs.fa_assembly.RAST.CDS.864. KEGG R01654; MetaNetX MNXR139056, MNXR141897.
- CTP + 1,2-diisohexadecanoyl-sn-glycerol 3-phosphate => PPi + H+ + CDP-1,2-diisohexadecanoylglycerol in the cytosol. isohexadecanoyl-phosphatidate cytidylyltransferase (EC 2.7.7.41), encoded by bin3_IDBA_re-assembly_contigs.fa_assembly.RAST.CDS.1290_mRNA and bin3_IDBA_re-assembly_contigs.fa_assembly.RAST.CDS.1290. MetaNetX MNXR136221.
- L-Serine + CDP-1,2-diisohexadecanoylglycerol => CMP + 2 H+ + Diisohexadecanoylphosphatidylserine in the cytosol. isohexadecanoyl-CDPdiacylglycerol-serine O-phosphatidyltransferase (EC 2.7.8.8), encoded by bin3_IDBA_re-assembly_contigs.fa_assembly.RAST.CDS.1646_mRNA and bin3_IDBA_re-assembly_contigs.fa_assembly.RAST.CDS.71_mRNA and bin3_IDBA_re-assembly_contigs.fa_assembly.RAST.CDS.71 and bin3_IDBA_re-assembly_contigs.fa_assembly.RAST.CDS.1646. MetaNetX MNXR136227.
- 2 H+ + Diisohexadecanoylphosphatidylserine => CO2 + Diisohexadecanoylphosphatidylethanolamine in the cytosol. isohexadecanoyl-phosphatidylserine decarboxylase (EC 4.1.1.65), encoded by bin3_IDBA_re-assembly_contigs.fa_assembly.RAST.CDS.72 and bin3_IDBA_re-assembly_contigs.fa_assembly.RAST.CDS.72_mRNA and bin3_IDBA_re-assembly_contigs.fa_assembly.RAST.CDS.1647_mRNA and bin3_IDBA_re-assembly_contigs.fa_assembly.RAST.CDS.1647. MetaNetX MNXR136233.
- NADPH + H+ + 13-methyl-3-oxo-tetra-decanoyl-ACP <=> NADP + 13-methyl-3-hydroxy-tetra-decanoyl-ACP in the cytosol. 13-methyl-3-oxo-tetra-decanoyl-ACP:NADP+ oxidoreductase (EC 1.1.1.0), encoded by bin3_IDBA_re-assembly_contigs.fa_assembly.RAST.CDS.351 and bin3_IDBA_re-assembly_contigs.fa_assembly.RAST.CDS.351_mRNA. MetaNetX MNXR134898.
- NADPH + H+ + 8-methyl-3-oxo-nonanoyl-ACP <=> NADP + 8-methyl-3-hydroxy-nonanoyl-ACP in the cytosol. 8-methyl-3-oxo-nonanoyl-ACP:NADP+ oxidoreductase (EC 1.1.1.0), encoded by bin3_IDBA_re-assembly_contigs.fa_assembly.RAST.CDS.351 and bin3_IDBA_re-assembly_contigs.fa_assembly.RAST.CDS.351_mRNA. MetaNetX MNXR134915.
- NAD + TTP => NADP + H+ + dTDP in the cytosol. NAD kinase (dTTP) (EC 2.7.1.23), encoded by bin3_IDBA_re-assembly_contigs.fa_assembly.RAST.CDS.214 and bin3_IDBA_re-assembly_contigs.fa_assembly.RAST.CDS.214_mRNA. MetaNetX MNXR142368.
- ATP + CoA + fa4 => PPi + AMP + fa4coa in the cytosol. FACOAL150(anteiso) (EC 6.2.1.3), encoded by bin3_IDBA_re-assembly_contigs.fa_assembly.RAST.CDS.1755 and bin3_IDBA_re-assembly_contigs.fa_assembly.RAST.CDS.269_mRNA and bin3_IDBA_re-assembly_contigs.fa_assembly.RAST.CDS.1592_mRNA and bin3_IDBA_re-assembly_contigs.fa_assembly.RAST.CDS.1592 and bin3_IDBA_re-assembly_contigs.fa_assembly.RAST.CDS.1755_mRNA and bin3_IDBA_re-assembly_contigs.fa_assembly.RAST.CDS.1257 and bin3_IDBA_re-assembly_contigs.fa_assembly.RAST.CDS.1257_mRNA and bin3_IDBA_re-assembly_contigs.fa_assembly.RAST.CDS.601 and bin3_IDBA_re-assembly_contigs.fa_assembly.RAST.CDS.601_mRNA and bin3_IDBA_re-assembly_contigs.fa_assembly.RAST.CDS.269. MetaNetX MNXR134816.
- NADPH + H+ + 3-Oxooctodecanoyl-ACP <=> NADP + 3-Hydroxyoctodecanoyl-ACP in the cytosol. 3-Hydroxyoctodecanoyl-ACP:NADP+ oxidoreductase (EC 1.1.1.0), encoded by (bin3_IDBA_re-assembly_contigs.fa_assembly.RAST.CDS.351 and bin3_IDBA_re-assembly_contigs.fa_assembly.RAST.CDS.351_mRNA) or bin3_IDBA_re-assembly_contigs.fa_assembly.RAST.CDS.94. MetaNetX MNXR134956.
- 3-Hydroxyoctodecanoyl-ACP <=> H2O + trans-Octodec-2-enoyl-ACP in the cytosol. trans-Octodec-2-enoyl-ACP hydro-lyase (EC 4.2.1.0), encoded by bin3_IDBA_re-assembly_contigs.fa_assembly.RAST.CDS.501. MetaNetX MNXR134957.
- CTP + 1,2-diisotetradecanoyl-sn-glycerol 3-phosphate => PPi + H+ + CDP-1,2-diisotetradecanoylglycerol in the cytosol. isotetradecanoyl-phosphatidate cytidylyltransferase (EC 2.7.7.41), encoded by bin3_IDBA_re-assembly_contigs.fa_assembly.RAST.CDS.1290_mRNA and bin3_IDBA_re-assembly_contigs.fa_assembly.RAST.CDS.1290. MetaNetX MNXR136218.
- L-Serine + CDP-1,2-diisotetradecanoylglycerol => CMP + 2 H+ + Diisotetradecanoylphosphatidylserine in the cytosol. isotetradecanoyl-CDPdiacylglycerol-serine O-phosphatidyltransferase (EC 2.7.8.8), encoded by bin3_IDBA_re-assembly_contigs.fa_assembly.RAST.CDS.1646_mRNA and bin3_IDBA_re-assembly_contigs.fa_assembly.RAST.CDS.71_mRNA and bin3_IDBA_re-assembly_contigs.fa_assembly.RAST.CDS.71 and bin3_IDBA_re-assembly_contigs.fa_assembly.RAST.CDS.1646. MetaNetX MNXR136224.
- 2 H+ + Diisotetradecanoylphosphatidylserine => CO2 + Diisotetradecanoylphosphatidylethanolamine in the cytosol. isotetradecanoyl-phosphatidylserine decarboxylase (EC 4.1.1.65), encoded by bin3_IDBA_re-assembly_contigs.fa_assembly.RAST.CDS.72 and bin3_IDBA_re-assembly_contigs.fa_assembly.RAST.CDS.72_mRNA and bin3_IDBA_re-assembly_contigs.fa_assembly.RAST.CDS.1647_mRNA and bin3_IDBA_re-assembly_contigs.fa_assembly.RAST.CDS.1647. MetaNetX MNXR136230.
- NADPH + H+ + 4-methyl-3-oxo-pentanoyl-ACP <=> NADP + 4-methyl-3-hydroxy-pentanoyl-ACP in the cytosol. 4-methyl-3-oxo-pentanoyl-ACP:NADP+ oxidoreductase (EC 1.1.1.0), encoded by bin3_IDBA_re-assembly_contigs.fa_assembly.RAST.CDS.351 and bin3_IDBA_re-assembly_contigs.fa_assembly.RAST.CDS.351_mRNA. MetaNetX MNXR134907.
- NADPH + H+ + 10-methyl-3-oxo-undecanoyl-ACP <=> NADP + 10-methyl-3-hydroxy-undecanoyl-ACP in the cytosol. 10-methyl-3-oxo-undecanoyl-ACP:NADP+ oxidoreductase (EC 1.1.1.0), encoded by bin3_IDBA_re-assembly_contigs.fa_assembly.RAST.CDS.351 and bin3_IDBA_re-assembly_contigs.fa_assembly.RAST.CDS.351_mRNA. MetaNetX MNXR134919.
- NADPH + H+ + 5-methyl-3-oxo-hexanoyl-ACP <=> NADP + 5-methyl-3-hydroxy-hexanoyl-ACP in the cytosol. 5-methyl-3-oxo-hexanoyl-ACP:NADP+ oxidoreductase (EC 1.1.1.0), encoded by bin3_IDBA_re-assembly_contigs.fa_assembly.RAST.CDS.351 and bin3_IDBA_re-assembly_contigs.fa_assembly.RAST.CDS.351_mRNA. MetaNetX MNXR134882.
- 5-methyl-3-hydroxy-hexanoyl-ACP <=> H2O + 5-methyl-trans-hex-2-enoyl-ACP in the cytosol. 5-methyl-3-hydroxy-hexanoyl-ACP hydro-lyase (EC 4.2.1.0), encoded by bin3_IDBA_re-assembly_contigs.fa_assembly.RAST.CDS.501. MetaNetX MNXR134883.
- NADPH + H+ + 7-methyl-3-oxo-octanoyl-ACP <=> NADP + 7-methyl-3-hydroxy-octanoyl-ACP in the cytosol. 7-methyl-3-oxo-octanoyl-ACP:NADP+ oxidoreductase (EC 1.1.1.0), encoded by bin3_IDBA_re-assembly_contigs.fa_assembly.RAST.CDS.351 and bin3_IDBA_re-assembly_contigs.fa_assembly.RAST.CDS.351_mRNA. MetaNetX MNXR134886.
- 7-methyl-3-hydroxy-octanoyl-ACP <=> H2O + 7-methyl-trans-oct-2-enoyl-ACP in the cytosol. 7-methyl-3-hydroxy-octanoyl-ACP hydro-lyase (EC 4.2.1.0), encoded by bin3_IDBA_re-assembly_contigs.fa_assembly.RAST.CDS.501. MetaNetX MNXR134887.
- 0.388589 L-Glutamate + 27.685 H2O + 35.595 ATP + 0.904338 Glycine + 0.759012 L-Alanine + 0.506271 L-Lysine + 0.356206 L-Aspartate + 0.437557 L-Arginine + 0.388589 L-Glutamine + 0.318295 L-Serine + 0.226677 L-Methionine + 0.0837204 L-Tryptophan + 0.274066 L-Phenylalanine + 0.21404 L-Tyrosine + 0.135058 L-Cysteine + 0.665814 L-Leucine + 0.140587 L-Histidine + 0.326983 L-Proline + 0.356206 L-Asparagine + 0.624744 L-Valine + 0.374372 L-Threonine + 0.428869 L-Isoleucine => Protein + 35.595 ADP + 35.595 Phosphate + 35.595 H+ in the cytosol. Protein synthesis (B. subtilis), encoded by bin3_IDBA_re-assembly_contigs.fa_assembly.RAST.CDS.350 and bin3_IDBA_re-assembly_contigs.fa_assembly.RAST.CDS.883_mRNA and bin3_IDBA_re-assembly_contigs.fa_assembly.RAST.CDS.1507_mRNA and bin3_IDBA_re-assembly_contigs.fa_assembly.RAST.CDS.782 and bin3_IDBA_re-assembly_contigs.fa_assembly.RAST.CDS.928 and bin3_IDBA_re-assembly_contigs.fa_assembly.RAST.CDS.1784 and bin3_IDBA_re-assembly_contigs.fa_assembly.RAST.CDS.1398 and bin3_IDBA_re-assembly_contigs.fa_assembly.RAST.CDS.270 and bin3_IDBA_re-assembly_contigs.fa_assembly.RAST.CDS.798 and bin3_IDBA_re-assembly_contigs.fa_assembly.RAST.CDS.874 and bin3_IDBA_re-assembly_contigs.fa_assembly.RAST.CDS.823 and bin3_IDBA_re-assembly_contigs.fa_assembly.RAST.CDS.883 and bin3_IDBA_re-assembly_contigs.fa_assembly.RAST.CDS.928_mRNA and bin3_IDBA_re-assembly_contigs.fa_assembly.RAST.CDS.1645_mRNA and bin3_IDBA_re-assembly_contigs.fa_assembly.RAST.CDS.1780 and bin3_IDBA_re-assembly_contigs.fa_assembly.RAST.CDS.831_mRNA and bin3_IDBA_re-assembly_contigs.fa_assembly.RAST.CDS.797 and bin3_IDBA_re-assembly_contigs.fa_assembly.RAST.CDS.634_mRNA and bin3_IDBA_re-assembly_contigs.fa_assembly.RAST.CDS.1782_mRNA and bin3_IDBA_re-assembly_contigs.fa_assembly.RAST.CDS.797_mRNA and bin3_IDBA_re-assembly_contigs.fa_assembly.RAST.CDS.798_mRNA and bin3_IDBA_re-assembly_contigs.fa_assembly.RAST.CDS.1398_mRNA and bin3_IDBA_re-assembly_contigs.fa_assembly.RAST.CDS.823_mRNA and bin3_IDBA_re-assembly_contigs.fa_assembly.RAST.CDS.634 and bin3_IDBA_re-assembly_contigs.fa_assembly.RAST.CDS.835 and bin3_IDBA_re-assembly_contigs.fa_assembly.RAST.CDS.1076_mRNA and bin3_IDBA_re-assembly_contigs.fa_assembly.RAST.CDS.151_mRNA and bin3_IDBA_re-assembly_contigs.fa_assembly.RAST.CDS.824_mRNA and bin3_IDBA_re-assembly_contigs.fa_assembly.RAST.CDS.1645 and bin3_IDBA_re-assembly_contigs.fa_assembly.RAST.CDS.1780_mRNA and bin3_IDBA_re-assembly_contigs.fa_assembly.RAST.CDS.197_mRNA and bin3_IDBA_re-assembly_contigs.fa_assembly.RAST.CDS.1104 and bin3_IDBA_re-assembly_contigs.fa_assembly.RAST.CDS.835_mRNA and bin3_IDBA_re-assembly_contigs.fa_assembly.RAST.CDS.1784_mRNA and bin3_IDBA_re-assembly_contigs.fa_assembly.RAST.CDS.1076 and bin3_IDBA_re-assembly_contigs.fa_assembly.RAST.CDS.1103_mRNA and bin3_IDBA_re-assembly_contigs.fa_assembly.RAST.CDS.1103 and bin3_IDBA_re-assembly_contigs.fa_assembly.RAST.CDS.350_mRNA and bin3_IDBA_re-assembly_contigs.fa_assembly.RAST.CDS.831 and bin3_IDBA_re-assembly_contigs.fa_assembly.RAST.CDS.1782 and bin3_IDBA_re-assembly_contigs.fa_assembly.RAST.CDS.782_mRNA and bin3_IDBA_re-assembly_contigs.fa_assembly.RAST.CDS.874_mRNA and bin3_IDBA_re-assembly_contigs.fa_assembly.RAST.CDS.270_mRNA and bin3_IDBA_re-assembly_contigs.fa_assembly.RAST.CDS.824 and bin3_IDBA_re-assembly_contigs.fa_assembly.RAST.CDS.197 and bin3_IDBA_re-assembly_contigs.fa_assembly.RAST.CDS.1507 and bin3_IDBA_re-assembly_contigs.fa_assembly.RAST.CDS.151. MetaNetX MNXR134852.
- ATP + CoA + fa12 => PPi + AMP + fa12coa in the cytosol. FACOAL170(anteiso) (EC 6.2.1.3), encoded by bin3_IDBA_re-assembly_contigs.fa_assembly.RAST.CDS.1755 and bin3_IDBA_re-assembly_contigs.fa_assembly.RAST.CDS.269_mRNA and bin3_IDBA_re-assembly_contigs.fa_assembly.RAST.CDS.1592_mRNA and bin3_IDBA_re-assembly_contigs.fa_assembly.RAST.CDS.1592 and bin3_IDBA_re-assembly_contigs.fa_assembly.RAST.CDS.1755_mRNA and bin3_IDBA_re-assembly_contigs.fa_assembly.RAST.CDS.1257 and bin3_IDBA_re-assembly_contigs.fa_assembly.RAST.CDS.1257_mRNA and bin3_IDBA_re-assembly_contigs.fa_assembly.RAST.CDS.601 and bin3_IDBA_re-assembly_contigs.fa_assembly.RAST.CDS.601_mRNA and bin3_IDBA_re-assembly_contigs.fa_assembly.RAST.CDS.269. MetaNetX MNXR134819.
- NADPH + H+ + 14-methyl-3-oxo-pentadecanoyl-ACP <=> NADP + 14-methyl-3-hydroxy-pentadecanoyl-ACP in the cytosol. 14-methyl-3-oxo-pentadecanoyl-ACP:NADP+ oxidoreductase (EC 1.1.1.0), encoded by bin3_IDBA_re-assembly_contigs.fa_assembly.RAST.CDS.351 and bin3_IDBA_re-assembly_contigs.fa_assembly.RAST.CDS.351_mRNA. MetaNetX MNXR134927.
- NADP + GDP-L-rhamnose <=> NADPH + H+ + GDP-4-oxo-L-rhamnose in the cytosol. dTDP-6-deoxy-L-mannose:NADP+ 4-oxidoreductase (EC 1.1.1.133), encoded by bin3_IDBA_re-assembly_contigs.fa_assembly.RAST.CDS.1181_mRNA and bin3_IDBA_re-assembly_contigs.fa_assembly.RAST.CDS.1262_mRNA and bin3_IDBA_re-assembly_contigs.fa_assembly.RAST.CDS.1181 and bin3_IDBA_re-assembly_contigs.fa_assembly.RAST.CDS.1262. MetaNetX MNXR134473.
- NADPH + H+ + 6-methyl-3-oxo-octanoyl-ACP <=> NADP + 6-methyl-3-hydroxy-octanoyl-ACP in the cytosol. 6-methyl-3-oxo-octanoyl-ACP:NADP+ oxidoreductase (EC 1.1.1.0), encoded by bin3_IDBA_re-assembly_contigs.fa_assembly.RAST.CDS.351 and bin3_IDBA_re-assembly_contigs.fa_assembly.RAST.CDS.351_mRNA. MetaNetX MNXR134861.
- CTP + 1,2-dianteisopentadecanoyl-sn-glycerol 3-phosphate => PPi + H+ + CDP-1,2-dianteisopentadecanoylglycerol in the cytosol. anteisopentadecanoyl-phosphatidate cytidylyltransferase (EC 2.7.7.41), encoded by bin3_IDBA_re-assembly_contigs.fa_assembly.RAST.CDS.1290_mRNA and bin3_IDBA_re-assembly_contigs.fa_assembly.RAST.CDS.1290. MetaNetX MNXR136220.
- L-Serine + CDP-1,2-dianteisopentadecanoylglycerol => CMP + 2 H+ + Dianteisopentadecanoylphosphatidylserine in the cytosol. anteisopentadecanoyl-CDPdiacylglycerol-serine O-phosphatidyltransferase (EC 2.7.8.8), encoded by bin3_IDBA_re-assembly_contigs.fa_assembly.RAST.CDS.1646_mRNA and bin3_IDBA_re-assembly_contigs.fa_assembly.RAST.CDS.71_mRNA and bin3_IDBA_re-assembly_contigs.fa_assembly.RAST.CDS.71 and bin3_IDBA_re-assembly_contigs.fa_assembly.RAST.CDS.1646. MetaNetX MNXR136226.
- 2 H+ + Dianteisopentadecanoylphosphatidylserine => CO2 + Dianteisopentadecanoylphosphatidylethanolamine in the cytosol. anteisopentadecanoyl-phosphatidylserine decarboxylase (EC 4.1.1.65), encoded by bin3_IDBA_re-assembly_contigs.fa_assembly.RAST.CDS.72 and bin3_IDBA_re-assembly_contigs.fa_assembly.RAST.CDS.72_mRNA and bin3_IDBA_re-assembly_contigs.fa_assembly.RAST.CDS.1647_mRNA and bin3_IDBA_re-assembly_contigs.fa_assembly.RAST.CDS.1647. MetaNetX MNXR136232.
- NADPH + H+ + 12-methyl-3-oxo-tetra-decanoyl-ACP <=> NADP + 12-methyl-3-hydroxy-tetra-decanoyl-ACP in the cytosol. 12-methyl-3-oxo-tetra-decanoyl-ACP:NADP+ oxidoreductase (EC 1.1.1.0), encoded by bin3_IDBA_re-assembly_contigs.fa_assembly.RAST.CDS.351 and bin3_IDBA_re-assembly_contigs.fa_assembly.RAST.CDS.351_mRNA. MetaNetX MNXR134873.
- NADPH + H+ + 14-methyl-3-oxo-hexa-decanoyl-ACP <=> NADP + 14-methyl-3-hydroxy-hexa-decanoyl-ACP in the cytosol. 14-methyl-3-oxo-hexa-decanoyl-ACP:NADP+ oxidoreductase (EC 1.1.1.0), encoded by bin3_IDBA_re-assembly_contigs.fa_assembly.RAST.CDS.351 and bin3_IDBA_re-assembly_contigs.fa_assembly.RAST.CDS.351_mRNA. MetaNetX MNXR134877.
- 14-methyl-3-hydroxy-hexa-decanoyl-ACP <=> H2O + 14-methyl-trans-hexa-dec-2-enoyl-ACP in the cytosol. 14-methyl-3-hydroxy-hexa-decanoyl-ACP hydro-lyase (EC 4.2.1.0), encoded by bin3_IDBA_re-assembly_contigs.fa_assembly.RAST.CDS.501. MetaNetX MNXR134878.
- NADPH + H+ + 11-methyl-3-oxo-dodecanoyl-ACP <=> NADP + 11-methyl-3-hydroxy-dodecanoyl-ACP in the cytosol. 11-methyl-3-oxo-dodecanoyl-ACP:NADP+ oxidoreductase (EC 1.1.1.0), encoded by bin3_IDBA_re-assembly_contigs.fa_assembly.RAST.CDS.351 and bin3_IDBA_re-assembly_contigs.fa_assembly.RAST.CDS.351_mRNA. MetaNetX MNXR134894.
- 11-methyl-3-hydroxy-dodecanoyl-ACP <=> H2O + 11-methyl-trans-dodec-2-enoyl-ACP in the cytosol. 11-methyl-3-hydroxy-dodecanoyl-ACP hydro-lyase (EC 4.2.1.0), encoded by bin3_IDBA_re-assembly_contigs.fa_assembly.RAST.CDS.501. MetaNetX MNXR134895.
- NADPH + H+ + 15-methyl-3-oxo-hexa-decanoyl-ACP <=> NADP + 15-methyl-3-hydroxy-hexa-decanoyl-ACP in the cytosol. 15-methyl-3-oxo-hexa-decanoyl-ACP:NADP+ oxidoreductase (EC 1.1.1.0), encoded by bin3_IDBA_re-assembly_contigs.fa_assembly.RAST.CDS.351 and bin3_IDBA_re-assembly_contigs.fa_assembly.RAST.CDS.351_mRNA. MetaNetX MNXR134902.
- 15-methyl-3-hydroxy-hexa-decanoyl-ACP <=> H2O + 15-methyl-trans-hexa-dec-2-enoyl-ACP in the cytosol. 15-methyl-3-hydroxy-hexa-decanoyl-ACP hydro-lyase (EC 4.2.1.0), encoded by bin3_IDBA_re-assembly_contigs.fa_assembly.RAST.CDS.501. MetaNetX MNXR134903.
- CTP + 1,2-dianteisoheptadecanoyl-sn-glycerol 3-phosphate => PPi + H+ + CDP-1,2-dianteisoheptadecanoylglycerol in the cytosol. anteisoheptadecanoyl-phosphatidate cytidylyltransferase (EC 2.7.7.41), encoded by bin3_IDBA_re-assembly_contigs.fa_assembly.RAST.CDS.1290_mRNA and bin3_IDBA_re-assembly_contigs.fa_assembly.RAST.CDS.1290. MetaNetX MNXR136217.
- L-Serine + CDP-1,2-dianteisoheptadecanoylglycerol => CMP + 2 H+ + Dianteisoheptadecanoylphosphatidylserine in the cytosol. anteisoheptadecanoyl-CDPdiacylglycerol-serine O-phosphatidyltransferase (EC 2.7.8.8), encoded by bin3_IDBA_re-assembly_contigs.fa_assembly.RAST.CDS.1646_mRNA and bin3_IDBA_re-assembly_contigs.fa_assembly.RAST.CDS.71_mRNA and bin3_IDBA_re-assembly_contigs.fa_assembly.RAST.CDS.71 and bin3_IDBA_re-assembly_contigs.fa_assembly.RAST.CDS.1646. MetaNetX MNXR136223.
- 2 H+ + Dianteisoheptadecanoylphosphatidylserine => CO2 + Dianteisoheptadecanoylphosphatidylethanolamine in the cytosol. anteisoheptadecanoyl-phosphatidylserine decarboxylase (EC 4.1.1.65), encoded by bin3_IDBA_re-assembly_contigs.fa_assembly.RAST.CDS.72 and bin3_IDBA_re-assembly_contigs.fa_assembly.RAST.CDS.72_mRNA and bin3_IDBA_re-assembly_contigs.fa_assembly.RAST.CDS.1647_mRNA and bin3_IDBA_re-assembly_contigs.fa_assembly.RAST.CDS.1647. MetaNetX MNXR136229.
- NADPH + H+ + 9-methyl-3-oxo-decanoyl-ACP <=> NADP + 9-methyl-3-hydroxy-decanoyl-ACP in the cytosol. 9-methyl-3-oxo-decanoyl-ACP:NADP+ oxidoreductase (EC 1.1.1.0), encoded by bin3_IDBA_re-assembly_contigs.fa_assembly.RAST.CDS.351 and bin3_IDBA_re-assembly_contigs.fa_assembly.RAST.CDS.351_mRNA. MetaNetX MNXR134890.
- 0.516638 dATP + 0.516638 dGTP + 0.516638 dCTP + 0.516638 TTP => DNA + 2.06655 PPi in the cytosol. DNA synthesis, encoded by bin3_IDBA_re-assembly_contigs.fa_assembly.RAST.CDS.1345_mRNA and bin3_IDBA_re-assembly_contigs.fa_assembly.RAST.CDS.1474_mRNA and bin3_IDBA_re-assembly_contigs.fa_assembly.RAST.CDS.1167_mRNA and bin3_IDBA_re-assembly_contigs.fa_assembly.RAST.CDS.1345 and bin3_IDBA_re-assembly_contigs.fa_assembly.RAST.CDS.973_mRNA and bin3_IDBA_re-assembly_contigs.fa_assembly.RAST.CDS.1474 and bin3_IDBA_re-assembly_contigs.fa_assembly.RAST.CDS.1167 and bin3_IDBA_re-assembly_contigs.fa_assembly.RAST.CDS.712_mRNA and bin3_IDBA_re-assembly_contigs.fa_assembly.RAST.CDS.496_mRNA and bin3_IDBA_re-assembly_contigs.fa_assembly.RAST.CDS.1534_mRNA and bin3_IDBA_re-assembly_contigs.fa_assembly.RAST.CDS.1534 and bin3_IDBA_re-assembly_contigs.fa_assembly.RAST.CDS.712 and bin3_IDBA_re-assembly_contigs.fa_assembly.RAST.CDS.496 and bin3_IDBA_re-assembly_contigs.fa_assembly.RAST.CDS.553 and bin3_IDBA_re-assembly_contigs.fa_assembly.RAST.CDS.674 and bin3_IDBA_re-assembly_contigs.fa_assembly.RAST.CDS.553_mRNA and bin3_IDBA_re-assembly_contigs.fa_assembly.RAST.CDS.674_mRNA and bin3_IDBA_re-assembly_contigs.fa_assembly.RAST.CDS.973. MetaNetX MNXR142134.
- ATP + CoA + fa1 => PPi + AMP + fa1coa in the cytosol. FACOAL140(ISO) (EC 6.2.1.3), encoded by bin3_IDBA_re-assembly_contigs.fa_assembly.RAST.CDS.1755 and bin3_IDBA_re-assembly_contigs.fa_assembly.RAST.CDS.269_mRNA and bin3_IDBA_re-assembly_contigs.fa_assembly.RAST.CDS.1592_mRNA and bin3_IDBA_re-assembly_contigs.fa_assembly.RAST.CDS.1592 and bin3_IDBA_re-assembly_contigs.fa_assembly.RAST.CDS.1755_mRNA and bin3_IDBA_re-assembly_contigs.fa_assembly.RAST.CDS.1257 and bin3_IDBA_re-assembly_contigs.fa_assembly.RAST.CDS.1257_mRNA and bin3_IDBA_re-assembly_contigs.fa_assembly.RAST.CDS.601 and bin3_IDBA_re-assembly_contigs.fa_assembly.RAST.CDS.601_mRNA and bin3_IDBA_re-assembly_contigs.fa_assembly.RAST.CDS.269. MetaNetX MNXR134815.
- H2O + alpha-Methyl-D-glucoside <=> D-Glucose + Methanol in the cytosol. beta-glucosidase (methyl-alpha-D-glucoside) (EC 3.2.1.21), encoded by bin3_IDBA_re-assembly_contigs.fa_assembly.RAST.CDS.1263_mRNA and bin3_IDBA_re-assembly_contigs.fa_assembly.RAST.CDS.1691_mRNA and bin3_IDBA_re-assembly_contigs.fa_assembly.RAST.CDS.1699_mRNA and bin3_IDBA_re-assembly_contigs.fa_assembly.RAST.CDS.278 and bin3_IDBA_re-assembly_contigs.fa_assembly.RAST.CDS.439 and bin3_IDBA_re-assembly_contigs.fa_assembly.RAST.CDS.1380_mRNA and bin3_IDBA_re-assembly_contigs.fa_assembly.RAST.CDS.1691 and bin3_IDBA_re-assembly_contigs.fa_assembly.RAST.CDS.439_mRNA and bin3_IDBA_re-assembly_contigs.fa_assembly.RAST.CDS.278_mRNA and bin3_IDBA_re-assembly_contigs.fa_assembly.RAST.CDS.1380 and bin3_IDBA_re-assembly_contigs.fa_assembly.RAST.CDS.1699 and bin3_IDBA_re-assembly_contigs.fa_assembly.RAST.CDS.1370 and bin3_IDBA_re-assembly_contigs.fa_assembly.RAST.CDS.1263 and bin3_IDBA_re-assembly_contigs.fa_assembly.RAST.CDS.1370_mRNA. MetaNetX MNXR96247.
- H2O + beta-Methylglucoside <=> D-Glucose + Methanol in the cytosol. beta-glucosidase (EC 3.2.1.21), encoded by bin3_IDBA_re-assembly_contigs.fa_assembly.RAST.CDS.1263_mRNA and bin3_IDBA_re-assembly_contigs.fa_assembly.RAST.CDS.1691_mRNA and bin3_IDBA_re-assembly_contigs.fa_assembly.RAST.CDS.1699_mRNA and bin3_IDBA_re-assembly_contigs.fa_assembly.RAST.CDS.278 and bin3_IDBA_re-assembly_contigs.fa_assembly.RAST.CDS.439 and bin3_IDBA_re-assembly_contigs.fa_assembly.RAST.CDS.1380_mRNA and bin3_IDBA_re-assembly_contigs.fa_assembly.RAST.CDS.1691 and bin3_IDBA_re-assembly_contigs.fa_assembly.RAST.CDS.439_mRNA and bin3_IDBA_re-assembly_contigs.fa_assembly.RAST.CDS.278_mRNA and bin3_IDBA_re-assembly_contigs.fa_assembly.RAST.CDS.1380 and bin3_IDBA_re-assembly_contigs.fa_assembly.RAST.CDS.1699 and bin3_IDBA_re-assembly_contigs.fa_assembly.RAST.CDS.1370 and bin3_IDBA_re-assembly_contigs.fa_assembly.RAST.CDS.1263 and bin3_IDBA_re-assembly_contigs.fa_assembly.RAST.CDS.1370_mRNA. MetaNetX MNXR96248.
- ATP + CoA + fa11 => PPi + AMP + fa11coa in the cytosol. FACOAL170(ISO) (EC 6.2.1.3), encoded by bin3_IDBA_re-assembly_contigs.fa_assembly.RAST.CDS.1755 and bin3_IDBA_re-assembly_contigs.fa_assembly.RAST.CDS.269_mRNA and bin3_IDBA_re-assembly_contigs.fa_assembly.RAST.CDS.1592_mRNA and bin3_IDBA_re-assembly_contigs.fa_assembly.RAST.CDS.1592 and bin3_IDBA_re-assembly_contigs.fa_assembly.RAST.CDS.1755_mRNA and bin3_IDBA_re-assembly_contigs.fa_assembly.RAST.CDS.1257 and bin3_IDBA_re-assembly_contigs.fa_assembly.RAST.CDS.1257_mRNA and bin3_IDBA_re-assembly_contigs.fa_assembly.RAST.CDS.601 and bin3_IDBA_re-assembly_contigs.fa_assembly.RAST.CDS.601_mRNA and bin3_IDBA_re-assembly_contigs.fa_assembly.RAST.CDS.269. MetaNetX MNXR134820.
- ATP + CoA + fa3 => PPi + AMP + fa3coa in the cytosol. FACOAL150(ISO) (EC 6.2.1.3), encoded by bin3_IDBA_re-assembly_contigs.fa_assembly.RAST.CDS.1755 and bin3_IDBA_re-assembly_contigs.fa_assembly.RAST.CDS.269_mRNA and bin3_IDBA_re-assembly_contigs.fa_assembly.RAST.CDS.1592_mRNA and bin3_IDBA_re-assembly_contigs.fa_assembly.RAST.CDS.1592 and bin3_IDBA_re-assembly_contigs.fa_assembly.RAST.CDS.1755_mRNA and bin3_IDBA_re-assembly_contigs.fa_assembly.RAST.CDS.1257 and bin3_IDBA_re-assembly_contigs.fa_assembly.RAST.CDS.1257_mRNA and bin3_IDBA_re-assembly_contigs.fa_assembly.RAST.CDS.601 and bin3_IDBA_re-assembly_contigs.fa_assembly.RAST.CDS.601_mRNA and bin3_IDBA_re-assembly_contigs.fa_assembly.RAST.CDS.269. MetaNetX MNXR134817.
- CTP + 1,2-diisopentadecanoyl-sn-glycerol 3-phosphate => PPi + H+ + CDP-1,2-diisopentadecanoylglycerol in the cytosol. isopentadecanoyl-phosphatidate cytidylyltransferase (EC 2.7.7.41), encoded by bin3_IDBA_re-assembly_contigs.fa_assembly.RAST.CDS.1290_mRNA and bin3_IDBA_re-assembly_contigs.fa_assembly.RAST.CDS.1290. MetaNetX MNXR136219.
- L-Serine + CDP-1,2-diisopentadecanoylglycerol => CMP + 2 H+ + Diisopentadecanoylphosphatidylserine in the cytosol. isopentadecanoyl-CDPdiacylglycerol-serine O-phosphatidyltransferase (EC 2.7.8.8), encoded by bin3_IDBA_re-assembly_contigs.fa_assembly.RAST.CDS.1646_mRNA and bin3_IDBA_re-assembly_contigs.fa_assembly.RAST.CDS.71_mRNA and bin3_IDBA_re-assembly_contigs.fa_assembly.RAST.CDS.71 and bin3_IDBA_re-assembly_contigs.fa_assembly.RAST.CDS.1646. MetaNetX MNXR136225.
- 2 H+ + Diisopentadecanoylphosphatidylserine => CO2 + Diisopentadecanoylphosphatidylethanolamine in the cytosol. isopentadecanoyl-phosphatidylserine decarboxylase (EC 4.1.1.65), encoded by bin3_IDBA_re-assembly_contigs.fa_assembly.RAST.CDS.72 and bin3_IDBA_re-assembly_contigs.fa_assembly.RAST.CDS.72_mRNA and bin3_IDBA_re-assembly_contigs.fa_assembly.RAST.CDS.1647_mRNA and bin3_IDBA_re-assembly_contigs.fa_assembly.RAST.CDS.1647. MetaNetX MNXR136231.
- NADPH + H+ + 6-methyl-3-oxo-heptanoyl-ACP <=> NADP + 6-methyl-3-hydroxy-heptanoyl-ACP in the cytosol. 6-methyl-3-oxo-heptanoyl-ACP:NADP+ oxidoreductase (EC 1.1.1.0), encoded by bin3_IDBA_re-assembly_contigs.fa_assembly.RAST.CDS.351 and bin3_IDBA_re-assembly_contigs.fa_assembly.RAST.CDS.351_mRNA. MetaNetX MNXR134911.
- Phosphate + Glycogen <=> Glucose-1-phosphate + glycogen(n-1) in the cytosol. 1,4-alpha-glucan-branching enzyme, encoded by bin3_IDBA_re-assembly_contigs.fa_assembly.RAST.CDS.166 and bin3_IDBA_re-assembly_contigs.fa_assembly.RAST.CDS.166_mRNA. MetaNetX MNXR135018.
- 0.524496 ATP + 0.644609 GTP + 0.400378 CTP + 0.432409 UTP => mRNA + 2.00189 PPi in the cytosol. mRNA synthesis, encoded by bin3_IDBA_re-assembly_contigs.fa_assembly.RAST.CDS.1027 and bin3_IDBA_re-assembly_contigs.fa_assembly.RAST.CDS.1027_mRNA. MetaNetX MNXR134851.
- NADPH + H+ + 8-methyl-3-oxo-decanoyl-ACP <=> NADP + 8-methyl-3-hydroxy-decanoyl-ACP in the cytosol. 8-methyl-3-oxo-decanoyl-ACP:NADP+ oxidoreductase (EC 1.1.1.0), encoded by bin3_IDBA_re-assembly_contigs.fa_assembly.RAST.CDS.351 and bin3_IDBA_re-assembly_contigs.fa_assembly.RAST.CDS.351_mRNA. MetaNetX MNXR134865.
- NADPH + H+ + 4-methyl-3-oxo-hexanoyl-ACP <=> NADP + 4-methyl-3-hydroxy-hexanoyl-ACP in the cytosol. 4-methyl-3-oxo-hexanoyl-ACP:NADP+ oxidoreductase (EC 1.1.1.0), encoded by bin3_IDBA_re-assembly_contigs.fa_assembly.RAST.CDS.351 and bin3_IDBA_re-assembly_contigs.fa_assembly.RAST.CDS.351_mRNA. MetaNetX MNXR134857.
- 4-methyl-3-hydroxy-hexanoyl-ACP <=> H2O + 4-methyl-trans-hex-2-enoyl-ACP in the cytosol. 4-methyl-3-hydroxy-hexanoyl-ACP hydro-lyase (EC 4.2.1.0), encoded by bin3_IDBA_re-assembly_contigs.fa_assembly.RAST.CDS.501. MetaNetX MNXR134858.
- NADP + Protein dithiol <=> NADPH + H+ + Protein disulfide in the cytosol. protein-dithiol:NADP+ oxidoreductase (EC 1.8.1.8), encoded by bin3_IDBA_re-assembly_contigs.fa_assembly.RAST.CDS.624_mRNA and bin3_IDBA_re-assembly_contigs.fa_assembly.RAST.CDS.624. Rhea 18756; KEGG R03914; MetaNetX MNXR108523.
- H2O + Cystathionine => NH3 + Pyruvate + Homocysteine in the cytosol. Cystathionine L-homocysteine-lyase (deaminating) (EC 4.4.1.8), encoded by bin3_IDBA_re-assembly_contigs.fa_assembly.RAST.CDS.586 and bin3_IDBA_re-assembly_contigs.fa_assembly.RAST.CDS.586_mRNA and bin3_IDBA_re-assembly_contigs.fa_assembly.RAST.CDS.78_mRNA and bin3_IDBA_re-assembly_contigs.fa_assembly.RAST.CDS.78. Rhea 13966; KEGG R01285; MetaNetX MNXR132627.
- Pyruvate + UTP => UDP + Phosphoenolpyruvate + H+ in the cytosol. UTP:pyruvate 2-O-phosphotransferase (EC 2.7.1.40), encoded by bin3_IDBA_re-assembly_contigs.fa_assembly.RAST.CDS.372_mRNA and bin3_IDBA_re-assembly_contigs.fa_assembly.RAST.CDS.372. Rhea 56951; KEGG R00659; MetaNetX MNXR103372.
- Pyruvate + CTP => Phosphoenolpyruvate + H+ + CDP in the cytosol. CTP:pyruvate 2-O-phosphotransferase (EC 2.7.1.40), encoded by bin3_IDBA_re-assembly_contigs.fa_assembly.RAST.CDS.372_mRNA and bin3_IDBA_re-assembly_contigs.fa_assembly.RAST.CDS.372. Rhea 56955; KEGG R00572; MetaNetX MNXR103373.
- Pyruvate + 2-Hydroxyethyl-ThPP => TPP + ALCTT in the cytosol. 2-Acetolactate pyruvate-lyase (carboxylating) (EC 2.2.1.6), no gene assigned. KEGG R03050; MetaNetX MNXR107912.
- CTP + 1,2-diisoheptadecanoyl-sn-glycerol 3-phosphate => PPi + H+ + CDP-1,2-diisoheptadecanoylglycerol in the cytosol. isoheptadecanoyl-phosphatidate cytidylyltransferase (EC 2.7.7.41), encoded by bin3_IDBA_re-assembly_contigs.fa_assembly.RAST.CDS.1290_mRNA and bin3_IDBA_re-assembly_contigs.fa_assembly.RAST.CDS.1290. MetaNetX MNXR136216.
- L-Serine + CDP-1,2-diisoheptadecanoylglycerol => CMP + 2 H+ + Diisoheptadecanoylphosphatidylserine in the cytosol. isoheptadecanoyl-CDPdiacylglycerol-serine O-phosphatidyltransferase (EC 2.7.8.8), encoded by bin3_IDBA_re-assembly_contigs.fa_assembly.RAST.CDS.1646_mRNA and bin3_IDBA_re-assembly_contigs.fa_assembly.RAST.CDS.71_mRNA and bin3_IDBA_re-assembly_contigs.fa_assembly.RAST.CDS.71 and bin3_IDBA_re-assembly_contigs.fa_assembly.RAST.CDS.1646. MetaNetX MNXR136222.
- 2 H+ + Diisoheptadecanoylphosphatidylserine => CO2 + Diisoheptadecanoylphosphatidylethanolamine in the cytosol. isoheptadecanoyl-phosphatidylserine decarboxylase (EC 4.1.1.65), encoded by bin3_IDBA_re-assembly_contigs.fa_assembly.RAST.CDS.72 and bin3_IDBA_re-assembly_contigs.fa_assembly.RAST.CDS.72_mRNA and bin3_IDBA_re-assembly_contigs.fa_assembly.RAST.CDS.1647_mRNA and bin3_IDBA_re-assembly_contigs.fa_assembly.RAST.CDS.1647. MetaNetX MNXR136228.
- NADPH + H+ + 10-methyl-3-oxo-dodecanoyl-ACP <=> NADP + 10-methyl-3-hydroxy-dodecanoyl-ACP in the cytosol. 10-methyl-3-oxo-dodecanoyl-ACP:NADP+ oxidoreductase (EC 1.1.1.0), encoded by bin3_IDBA_re-assembly_contigs.fa_assembly.RAST.CDS.351 and bin3_IDBA_re-assembly_contigs.fa_assembly.RAST.CDS.351_mRNA. MetaNetX MNXR134869.
- 10-methyl-3-hydroxy-dodecanoyl-ACP <=> H2O + 10-methyl-trans-dodec-2-enoyl-ACP in the cytosol. 10-methyl-3-hydroxy-dodecanoyl-ACP hydro-lyase (EC 4.2.1.0), encoded by bin3_IDBA_re-assembly_contigs.fa_assembly.RAST.CDS.501. MetaNetX MNXR134870.
- NADPH + H+ + 12-methyl-3-oxo-tridecanoyl-ACP <=> NADP + 12-methyl-3-hydroxy-tridecanoyl-ACP in the cytosol. 12-methyl-3-oxo-tridecanoyl-ACP:NADP+ oxidoreductase (EC 1.1.1.0), encoded by bin3_IDBA_re-assembly_contigs.fa_assembly.RAST.CDS.351 and bin3_IDBA_re-assembly_contigs.fa_assembly.RAST.CDS.351_mRNA. MetaNetX MNXR134923.
- NAD + 4-(Phosphonooxy)-threonine => NADH + CO2 + 3-Amino-2-oxopropyl phosphate in the cytosol. 4-(phosphonooxy)threonine:NAD oxidoreductase (EC 1.1.1.262), encoded by bin3_IDBA_re-assembly_contigs.fa_assembly.RAST.CDS.1681 and bin3_IDBA_re-assembly_contigs.fa_assembly.RAST.CDS.1681_mRNA and bin3_IDBA_re-assembly_contigs.fa_assembly.RAST.CDS.1732_mRNA and bin3_IDBA_re-assembly_contigs.fa_assembly.RAST.CDS.1732. Rhea 32278; KEGG R05837; MetaNetX MNXR109874.
- Isopentenyldiphosphate + trans,trans,cis-Geranylgeranyl diphosphate => PPi + H+ + ditrans,dicis-Pentaprenyl diphosphate in the cytosol. trans,trans,cis-geranylgeranyl-diphosphate:isopentenyl-diphosphategeranylgeranylcistransferase (EC 2.5.1.-, 2.5.1.31), encoded by bin3_IDBA_re-assembly_contigs.fa_assembly.RAST.CDS.1289_mRNA and bin3_IDBA_re-assembly_contigs.fa_assembly.RAST.CDS.1289. KEGG R08748; MetaNetX MNXR112247.
- Isopentenyldiphosphate + ditrans,dicis-Pentaprenyl diphosphate => PPi + H+ + ditrans,tricis-Hexaprenyl diphosphate in the cytosol. ditrans,dicis-pentaprenyl-diphosphate:isopentenyl-diphosphatepentaprenylcistransferase (EC 2.5.1.-, 2.5.1.31), encoded by bin3_IDBA_re-assembly_contigs.fa_assembly.RAST.CDS.1289_mRNA and bin3_IDBA_re-assembly_contigs.fa_assembly.RAST.CDS.1289. KEGG R08749; MetaNetX MNXR112248.
- Isopentenyldiphosphate + ditrans,tricis-Hexaprenyl diphosphate => PPi + H+ + ditrans,tetracis-Heptaprenyl diphosphate in the cytosol. ditrans,tricis-hexaprenyl-diphosphate:isopentenyl-diphosphatehexaprenylcistransferase (EC 2.5.1.-, 2.5.1.31), encoded by bin3_IDBA_re-assembly_contigs.fa_assembly.RAST.CDS.1289_mRNA and bin3_IDBA_re-assembly_contigs.fa_assembly.RAST.CDS.1289. KEGG R08750; MetaNetX MNXR112249.
- Isopentenyldiphosphate + ditrans,tetracis-Heptaprenyl diphosphate => PPi + H+ + ditrans,pentacis-Octaprenyl diphosphate in the cytosol. ditrans,tetracis-heptaprenyl-diphosphate:isopentenyl-diphosphateheptaprenylcistransferase (EC 2.5.1.-, 2.5.1.31), encoded by bin3_IDBA_re-assembly_contigs.fa_assembly.RAST.CDS.1289_mRNA and bin3_IDBA_re-assembly_contigs.fa_assembly.RAST.CDS.1289. KEGG R08751; MetaNetX MNXR112250.
- Isopentenyldiphosphate + ditrans,pentacis-Octaprenyl diphosphate => PPi + H+ + ditrans,hexacis-Nonaprenyl diphosphate in the cytosol. ditrans,pentacis-octaprenyl-diphosphate:isopentenyl-diphosphateoctaprenylcistransferase (EC 2.5.1.-, 2.5.1.31), encoded by bin3_IDBA_re-assembly_contigs.fa_assembly.RAST.CDS.1289_mRNA and bin3_IDBA_re-assembly_contigs.fa_assembly.RAST.CDS.1289. KEGG R08752; MetaNetX MNXR112251.
- Isopentenyldiphosphate + ditrans,hexacis-Nonaprenyl diphosphate => PPi + H+ + all trans Decaprenyl diphosphate in the cytosol. ditrans,hexacis-nonaprenyl-diphosphate:isopentenyl-diphosphatenonaprenylcistransferase (EC 2.5.1.-, 2.5.1.31), encoded by bin3_IDBA_re-assembly_contigs.fa_assembly.RAST.CDS.1289_mRNA and bin3_IDBA_re-assembly_contigs.fa_assembly.RAST.CDS.1289. KEGG R08753; MetaNetX MNXR112252, MNXR139637.
- Isopentenyldiphosphate + all trans Decaprenyl diphosphate => PPi + H+ + Bactoprenyl diphosphate in the cytosol. di-trans,poly-cis-decaprenyl-diphosphate:isopentenyl-diphosphate undecaprenylcistransferase (EC 2.5.1.-, 2.5.1.31), encoded by bin3_IDBA_re-assembly_contigs.fa_assembly.RAST.CDS.1289_mRNA and bin3_IDBA_re-assembly_contigs.fa_assembly.RAST.CDS.1289. Rhea 18252; KEGG R07269; MetaNetX MNXR110952, MNXR139515.
- H2O + 5-Hydroxyisourate => CO2 + H+ + (R)-Allantoin in the cytosol. rxn04132, no gene assigned. KEGG R06063; MetaNetX MNXR110012.
- H2O + 5-Hydroxyisourate => CO2 + H+ + Allantoin in the cytosol. rxn04133, no gene assigned. KEGG R06064; MetaNetX MNXR110013, MNXR134600.
- NH3 + Glyoxalate => H2O + Iminoglycine in the cytosol. RXN-13329, no gene assigned. Rhea 33350, 33348; KEGG R10245; MetaNetX MNXR113603.
- all-trans-Heptaprenyl diphosphate + Isopentenyldiphosphate => Farnesylfarnesylgeraniol + PPi + H+ in the cytosol. rxn12008 (EC 2.5.1.-), no gene assigned. KEGG R05611; MetaNetX MNXR109713.
- 2 Phosphatidylglycerol dioctadecanoyl => Glycerol + Stearoylcardiolipin (B. subtilis) in the cytosol. stearoyl-cardiolipin synthase, no gene assigned. MetaNetX MNXR136332.
- 1-octadecanoyl-sn-glycerol 3-phosphate + H+ + strcoa => CoA + 1,2-dioctadecanoyl-sn-glycerol 3-phosphate in the cytosol. stearoyl-1-acylglycerol-3-phosphate O-acyltransferase (EC 2.3.1.51), no gene assigned. MetaNetX MNXR136209.
- NAD + Myristoyl-ACP => Tetradecenoyl-ACP + NADH + 2 H+ in the cytosol. Myristoyl-[acyl-carrier protein] synthase, no gene assigned. MetaNetX MNXR137765.
- H2O + Tetradecenoyl-ACP => HMA in the cytosol. (3R)-3-Hydroxypalmitoyl-[acyl-carrier-protein] hydro-lyase, no gene assigned. MetaNetX MNXR137762.
- 2-Oxobutyrate + 2-Hydroxyethyl-ThPP => TPP + 2-Aceto-2-hydroxybutanoate in the cytosol. (S)-2-Aceto-2-hydroxybutanoate pyruvate-lyase (carboxylating) (EC 2.2.1.6), no gene assigned. Rhea 33694; KEGG R04673; MetaNetX MNXR134462, MNXR95215.

Genes: bin3_IDBA_re-assembly_contigs.fa_assembly.RAST.CDS.1755, bin3_IDBA_re-assembly_contigs.fa_assembly.RAST.CDS.269_mRNA, bin3_IDBA_re-assembly_contigs.fa_assembly.RAST.CDS.1592_mRNA, bin3_IDBA_re-assembly_contigs.fa_assembly.RAST.CDS.1592, bin3_IDBA_re-assembly_contigs.fa_assembly.RAST.CDS.1755_mRNA, bin3_IDBA_re-assembly_contigs.fa_assembly.RAST.CDS.1257, bin3_IDBA_re-assembly_contigs.fa_assembly.RAST.CDS.1257_mRNA, bin3_IDBA_re-assembly_contigs.fa_assembly.RAST.CDS.601, bin3_IDBA_re-assembly_contigs.fa_assembly.RAST.CDS.601_mRNA, bin3_IDBA_re-assembly_contigs.fa_assembly.RAST.CDS.269, bin3_IDBA_re-assembly_contigs.fa_assembly.RAST.CDS.1279_mRNA, bin3_IDBA_re-assembly_contigs.fa_assembly.RAST.CDS.1279, bin3_IDBA_re-assembly_contigs.fa_assembly.RAST.CDS.1646_mRNA, bin3_IDBA_re-assembly_contigs.fa_assembly.RAST.CDS.71_mRNA, bin3_IDBA_re-assembly_contigs.fa_assembly.RAST.CDS.71, bin3_IDBA_re-assembly_contigs.fa_assembly.RAST.CDS.1646, bin3_IDBA_re-assembly_contigs.fa_assembly.RAST.CDS.864, bin3_IDBA_re-assembly_contigs.fa_assembly.RAST.CDS.1290_mRNA, bin3_IDBA_re-assembly_contigs.fa_assembly.RAST.CDS.1290, bin3_IDBA_re-assembly_contigs.fa_assembly.RAST.CDS.501, bin3_IDBA_re-assembly_contigs.fa_assembly.RAST.CDS.351, bin3_IDBA_re-assembly_contigs.fa_assembly.RAST.CDS.351_mRNA, bin3_IDBA_re-assembly_contigs.fa_assembly.RAST.CDS.372_mRNA, bin3_IDBA_re-assembly_contigs.fa_assembly.RAST.CDS.372, bin3_IDBA_re-assembly_contigs.fa_assembly.RAST.CDS.214, bin3_IDBA_re-assembly_contigs.fa_assembly.RAST.CDS.214_mRNA, bin3_IDBA_re-assembly_contigs.fa_assembly.RAST.CDS.94, bin3_IDBA_re-assembly_contigs.fa_assembly.RAST.CDS.1289_mRNA, bin3_IDBA_re-assembly_contigs.fa_assembly.RAST.CDS.1289, bin3_IDBA_re-assembly_contigs.fa_assembly.RAST.CDS.72, bin3_IDBA_re-assembly_contigs.fa_assembly.RAST.CDS.72_mRNA, bin3_IDBA_re-assembly_contigs.fa_assembly.RAST.CDS.1647_mRNA, bin3_IDBA_re-assembly_contigs.fa_assembly.RAST.CDS.1647, bin3_IDBA_re-assembly_contigs.fa_assembly.RAST.CDS.350, bin3_IDBA_re-assembly_contigs.fa_assembly.RAST.CDS.883_mRNA, bin3_IDBA_re-assembly_contigs.fa_assembly.RAST.CDS.1507_mRNA, bin3_IDBA_re-assembly_contigs.fa_assembly.RAST.CDS.782, bin3_IDBA_re-assembly_contigs.fa_assembly.RAST.CDS.928, bin3_IDBA_re-assembly_contigs.fa_assembly.RAST.CDS.1784, bin3_IDBA_re-assembly_contigs.fa_assembly.RAST.CDS.1398, bin3_IDBA_re-assembly_contigs.fa_assembly.RAST.CDS.270, bin3_IDBA_re-assembly_contigs.fa_assembly.RAST.CDS.798, bin3_IDBA_re-assembly_contigs.fa_assembly.RAST.CDS.874, bin3_IDBA_re-assembly_contigs.fa_assembly.RAST.CDS.823, bin3_IDBA_re-assembly_contigs.fa_assembly.RAST.CDS.883, bin3_IDBA_re-assembly_contigs.fa_assembly.RAST.CDS.928_mRNA, bin3_IDBA_re-assembly_contigs.fa_assembly.RAST.CDS.1645_mRNA, bin3_IDBA_re-assembly_contigs.fa_assembly.RAST.CDS.1780, bin3_IDBA_re-assembly_contigs.fa_assembly.RAST.CDS.831_mRNA, bin3_IDBA_re-assembly_contigs.fa_assembly.RAST.CDS.797, bin3_IDBA_re-assembly_contigs.fa_assembly.RAST.CDS.634_mRNA, bin3_IDBA_re-assembly_contigs.fa_assembly.RAST.CDS.1782_mRNA, bin3_IDBA_re-assembly_contigs.fa_assembly.RAST.CDS.797_mRNA, bin3_IDBA_re-assembly_contigs.fa_assembly.RAST.CDS.798_mRNA, bin3_IDBA_re-assembly_contigs.fa_assembly.RAST.CDS.1398_mRNA, bin3_IDBA_re-assembly_contigs.fa_assembly.RAST.CDS.823_mRNA, bin3_IDBA_re-assembly_contigs.fa_assembly.RAST.CDS.634, bin3_IDBA_re-assembly_contigs.fa_assembly.RAST.CDS.835, bin3_IDBA_re-assembly_contigs.fa_assembly.RAST.CDS.1076_mRNA, bin3_IDBA_re-assembly_contigs.fa_assembly.RAST.CDS.151_mRNA, bin3_IDBA_re-assembly_contigs.fa_assembly.RAST.CDS.824_mRNA, bin3_IDBA_re-assembly_contigs.fa_assembly.RAST.CDS.1645, bin3_IDBA_re-assembly_contigs.fa_assembly.RAST.CDS.1780_mRNA, bin3_IDBA_re-assembly_contigs.fa_assembly.RAST.CDS.197_mRNA, bin3_IDBA_re-assembly_contigs.fa_assembly.RAST.CDS.1104, bin3_IDBA_re-assembly_contigs.fa_assembly.RAST.CDS.835_mRNA, bin3_IDBA_re-assembly_contigs.fa_assembly.RAST.CDS.1784_mRNA, bin3_IDBA_re-assembly_contigs.fa_assembly.RAST.CDS.1076, bin3_IDBA_re-assembly_contigs.fa_assembly.RAST.CDS.1103_mRNA, bin3_IDBA_re-assembly_contigs.fa_assembly.RAST.CDS.1103, bin3_IDBA_re-assembly_contigs.fa_assembly.RAST.CDS.350_mRNA, bin3_IDBA_re-assembly_contigs.fa_assembly.RAST.CDS.831, bin3_IDBA_re-assembly_contigs.fa_assembly.RAST.CDS.1782, bin3_IDBA_re-assembly_contigs.fa_assembly.RAST.CDS.782_mRNA, bin3_IDBA_re-assembly_contigs.fa_assembly.RAST.CDS.874_mRNA, bin3_IDBA_re-assembly_contigs.fa_assembly.RAST.CDS.270_mRNA, bin3_IDBA_re-assembly_contigs.fa_assembly.RAST.CDS.824, bin3_IDBA_re-assembly_contigs.fa_assembly.RAST.CDS.197, bin3_IDBA_re-assembly_contigs.fa_assembly.RAST.CDS.1507, bin3_IDBA_re-assembly_contigs.fa_assembly.RAST.CDS.151, bin3_IDBA_re-assembly_contigs.fa_assembly.RAST.CDS.1181_mRNA, bin3_IDBA_re-assembly_contigs.fa_assembly.RAST.CDS.1262_mRNA, bin3_IDBA_re-assembly_contigs.fa_assembly.RAST.CDS.1181, bin3_IDBA_re-assembly_contigs.fa_assembly.RAST.CDS.1262, bin3_IDBA_re-assembly_contigs.fa_assembly.RAST.CDS.1345_mRNA, bin3_IDBA_re-assembly_contigs.fa_assembly.RAST.CDS.1474_mRNA, bin3_IDBA_re-assembly_contigs.fa_assembly.RAST.CDS.1167_mRNA, bin3_IDBA_re-assembly_contigs.fa_assembly.RAST.CDS.1345, bin3_IDBA_re-assembly_contigs.fa_assembly.RAST.CDS.973_mRNA, bin3_IDBA_re-assembly_contigs.fa_assembly.RAST.CDS.1474, bin3_IDBA_re-assembly_contigs.fa_assembly.RAST.CDS.1167, bin3_IDBA_re-assembly_contigs.fa_assembly.RAST.CDS.712_mRNA, bin3_IDBA_re-assembly_contigs.fa_assembly.RAST.CDS.496_mRNA, bin3_IDBA_re-assembly_contigs.fa_assembly.RAST.CDS.1534_mRNA, bin3_IDBA_re-assembly_contigs.fa_assembly.RAST.CDS.1534, bin3_IDBA_re-assembly_contigs.fa_assembly.RAST.CDS.712, bin3_IDBA_re-assembly_contigs.fa_assembly.RAST.CDS.496, bin3_IDBA_re-assembly_contigs.fa_assembly.RAST.CDS.553, bin3_IDBA_re-assembly_contigs.fa_assembly.RAST.CDS.674, bin3_IDBA_re-assembly_contigs.fa_assembly.RAST.CDS.553_mRNA, bin3_IDBA_re-assembly_contigs.fa_assembly.RAST.CDS.674_mRNA, bin3_IDBA_re-assembly_contigs.fa_assembly.RAST.CDS.973, bin3_IDBA_re-assembly_contigs.fa_assembly.RAST.CDS.1263_mRNA, bin3_IDBA_re-assembly_contigs.fa_assembly.RAST.CDS.1691_mRNA, bin3_IDBA_re-assembly_contigs.fa_assembly.RAST.CDS.1699_mRNA, bin3_IDBA_re-assembly_contigs.fa_assembly.RAST.CDS.278, bin3_IDBA_re-assembly_contigs.fa_assembly.RAST.CDS.439, bin3_IDBA_re-assembly_contigs.fa_assembly.RAST.CDS.1380_mRNA, bin3_IDBA_re-assembly_contigs.fa_assembly.RAST.CDS.1691, bin3_IDBA_re-assembly_contigs.fa_assembly.RAST.CDS.439_mRNA, bin3_IDBA_re-assembly_contigs.fa_assembly.RAST.CDS.278_mRNA, bin3_IDBA_re-assembly_contigs.fa_assembly.RAST.CDS.1380, bin3_IDBA_re-assembly_contigs.fa_assembly.RAST.CDS.1699, bin3_IDBA_re-assembly_contigs.fa_assembly.RAST.CDS.1370, bin3_IDBA_re-assembly_contigs.fa_assembly.RAST.CDS.1263, bin3_IDBA_re-assembly_contigs.fa_assembly.RAST.CDS.1370_mRNA, bin3_IDBA_re-assembly_contigs.fa_assembly.RAST.CDS.166, bin3_IDBA_re-assembly_contigs.fa_assembly.RAST.CDS.166_mRNA, bin3_IDBA_re-assembly_contigs.fa_assembly.RAST.CDS.1027, bin3_IDBA_re-assembly_contigs.fa_assembly.RAST.CDS.1027_mRNA, bin3_IDBA_re-assembly_contigs.fa_assembly.RAST.CDS.624_mRNA, bin3_IDBA_re-assembly_contigs.fa_assembly.RAST.CDS.624, bin3_IDBA_re-assembly_contigs.fa_assembly.RAST.CDS.586, bin3_IDBA_re-assembly_contigs.fa_assembly.RAST.CDS.586_mRNA, bin3_IDBA_re-assembly_contigs.fa_assembly.RAST.CDS.78_mRNA, bin3_IDBA_re-assembly_contigs.fa_assembly.RAST.CDS.78, bin3_IDBA_re-assembly_contigs.fa_assembly.RAST.CDS.1681, bin3_IDBA_re-assembly_contigs.fa_assembly.RAST.CDS.1681_mRNA, bin3_IDBA_re-assembly_contigs.fa_assembly.RAST.CDS.1732_mRNA, bin3_IDBA_re-assembly_contigs.fa_assembly.RAST.CDS.1732